L-tryptophan degradation V (side chain pathway) in an organism or community that the file does not name
Subsystem of Methanothermobacter_A_sp_ (MetabioinfomicsLab/Sanguineti_2025_code), a genome-scale metabolic model of an organism or community that the file does not name. It holds 3 reactions and 1 gene.

1. Acetaldehyde:NADP+ oxidoreductase, EC 1.2.1.4
   H2O + Acetaldehyde + NADP → 2 H+ + Acetate + NADPH  (cytosol)
   Genes: mca_mca_bin_63425_contig_75396_1886_3250

2. 3-aminopropanal:NAD+ oxidoreductase, EC 1.2.1.19, 1.5.1.35
   2 H+ + NADH + beta-Alanine ⇌ H2O + NAD + 3-Aminopropanal  (cytosol)
   Genes: mca_mca_bin_63425_contig_75396_1886_3250

3. Phenylacetaldehyde:NAD+ oxidoreductase, EC 1.2.1.39
   H2O + NAD + alpha-Tolualdehyde ⇌ H+ + NADH + PACT  (cytosol)
   Genes: mca_mca_bin_63425_contig_75396_1886_3250